Pathway: Pantothenate and CoA biosynthesis - Picosynechococcus sp. PCC 73109
KEGG pathway syv00770
Organism: Picosynechococcus sp. PCC 73109 (Prokaryotes > Bacteria > Cyanobacteriota > Picosynechococcus)
The steps and any description are KEGG's general ones. This genome's genes are matched to them by orthology.
Only part of this genome's gene assignments is listed here.
Class: Metabolism > Metabolism of cofactors and vitamins

Coenzyme A biosynthesis, pantothenate => CoA (module M00120, complete in this genome)
1) Pantothenate => D-4'-Phosphopantothenate. ATP + Pantothenate <=> ADP + D-4'-Phosphopantothenate (R03018, EC 2.7.1.33). Catalysed by type III pantothenate kinase: AWQ23_11465.
2) D-4'-Phosphopantothenate => (R)-4'-Phosphopantothenoyl-L-cysteine. CTP + D-4'-Phosphopantothenate + L-Cysteine <=> CMP + Diphosphate + (R)-4'-Phosphopantothenoyl-L-cysteine (R04231, EC 6.3.2.5). Catalysed by phosphopantothenoylcysteine decarboxylase / phosphopantothenate---cysteine ligase: AWQ23_07320.
3) (R)-4'-Phosphopantothenoyl-L-cysteine => Pantetheine 4'-phosphate. (R)-4'-Phosphopantothenoyl-L-cysteine <=> Pantetheine 4'-phosphate + CO2 (R03269, EC 4.1.1.36). Catalysed by phosphopantothenoylcysteine decarboxylase / phosphopantothenate---cysteine ligase: AWQ23_07320.
4) Pantetheine 4'-phosphate <=> Dephospho-CoA. ATP + Pantetheine 4'-phosphate <=> Diphosphate + Dephospho-CoA (R03035, EC 2.7.7.3). Catalysed by pantetheine-phosphate adenylyltransferase: AWQ23_01735.
5) Dephospho-CoA => CoA. ATP + Dephospho-CoA <=> ADP + CoA (R00130, EC 2.7.1.24). Catalysed by dephospho-CoA kinase: coaE (AWQ23_13505).

Pantothenate biosynthesis, valine/L-aspartate => pantothenate (module M00119, partly present)
1) L-Valine <=> 3-Methyl-2-oxobutanoic acid. L-Valine + 2-Oxoglutarate <=> 3-Methyl-2-oxobutanoic acid + L-Glutamate (R01214, EC 2.6.1.42). Catalysed by branched-chain amino acid aminotransferase: AWQ23_09485.
2) 3-Methyl-2-oxobutanoic acid => 2-Dehydropantoate. 5,10-Methylenetetrahydrofolate + 3-Methyl-2-oxobutanoic acid + H2O <=> Tetrahydrofolate + 2-Dehydropantoate (R01226, EC 2.1.2.11). Catalysed by 3-methyl-2-oxobutanoate hydroxymethyltransferase: AWQ23_09320.
3) 2-Dehydropantoate <=> (R)-Pantoate. Reaction R02472.
4) New starting compound: L-Aspartate => beta-Alanine. L-Aspartate <=> beta-Alanine + CO2 (R00489, EC 4.1.1.11). Catalysed by aspartate 1-decarboxylase: AWQ23_12610.
5) (R)-Pantoate + beta-Alanine => Pantothenate. ATP + (R)-Pantoate + beta-Alanine <=> AMP + Diphosphate + Pantothenate (R02473, EC 6.3.2.1). Catalysed by pantoate ligase / CMP/dCMP kinase: AWQ23_01865.

Further reactions
* CoA + Apo-[acyl-carrier protein] => Acyl-carrier protein + Adenosine 3',5'-bisphosphate. CoA + Apo-[acyl-carrier protein] <=> Adenosine 3',5'-bisphosphate + Acyl-carrier protein (R01625, EC 2.7.8.-). Catalysed by 4'-phosphopantetheinyl transferase: AWQ23_10480.
* Pyruvate => (S)-2-Acetolactate. (S)-2-Acetolactate + CO2 <=> 2 Pyruvate (R00226, EC 2.2.1.6). Catalysed by acetolactate synthase I/II/III large subunit: AWQ23_13805, AWQ23_13945; acetolactate synthase I/III small subunit: AWQ23_13460.
* (S)-2-Acetolactate => (R)-2,3-Dihydroxy-3-methylbutanoate. (R)-2,3-Dihydroxy-3-methylbutanoate + NADP+ <=> (S)-2-Acetolactate + NADPH + H+ (R04439, EC 1.1.1.86). Catalysed by ketol-acid reductoisomerase: AWQ23_06570.
* (R)-2,3-Dihydroxy-3-methylbutanoate => 3-Methyl-2-oxobutanoic acid. (R)-2,3-Dihydroxy-3-methylbutanoate <=> 3-Methyl-2-oxobutanoic acid + H2O (R04441, EC 4.2.1.9). Catalysed by dihydroxy-acid dehydratase: AWQ23_03420.
* Pantetheine => Pantetheine 4'-phosphate. ATP + Pantetheine <=> ADP + Pantetheine 4'-phosphate (R02971, EC 2.7.1.33). Catalysed by type III pantothenate kinase: AWQ23_11465.
* N-((R)-Pantothenoyl)-L-cysteine => (R)-4'-Phosphopantothenoyl-L-cysteine. ATP + N-((R)-Pantothenoyl)-L-cysteine <=> ADP + (R)-4'-Phosphopantothenoyl-L-cysteine (R04391, EC 2.7.1.33). Catalysed by type III pantothenate kinase: AWQ23_11465.

Modules complete in this genome
* Valine/isoleucine biosynthesis, pyruvate => valine / 2-oxobutanoate => isoleucine (M00019)
* Coenzyme A biosynthesis, pantothenate => CoA (M00120)
